Geraniol degradation in Levilactobacillus zymae
Subsystem of Lactobacillus zymae strain ACA-DC 3411 (Tjmoutinho/Lactobacillus), a genome-scale metabolic model of Levilactobacillus zymae. It holds 4 reactions and 2 genes.
The model file names no subsystems; reactions are grouped by the subsystem or pathway that their identifiers have in BiGG, VMH, KEGG or MetaCyc, so a group may be only a fragment of its pathway.

- H2O + NAD + Geranial <=> NADH + 2 H+ + Geranic acid in the cytosol. rxn07875 (EC 1.2.1.-, 1.2.1.86), encoded by 267363_._3_._peg_._561.
- H2O + NAD + (R)-(+)-Citronellal <=> NADH + 2 H+ + Citronellate in the cytosol. rxn07876 (EC 1.2.1.-), encoded by 267363_._3_._peg_._561.
- H2O + NAD + (S)-(-)-Citronellal <=> NADH + 2 H+ + Citronellate in the cytosol. rxn07885 (EC 1.2.1.-), encoded by 267363_._3_._peg_._561.
- NAD + 3-Hydroxy-5-methylhex-4-enoyl-CoA <=> NADH + H+ + 5-Methyl-3-oxo-4-hexenoyl-CoA in the cytosol. 3-hydroxy-5-methylhex-4-enoyl-CoA:NAD+ oxidoreductase (EC 1.1.1.35), encoded by 267363_._3_._peg_._149.